4-deoxy-L-threo-hex-4-enopyranuronate degradation in an organism or community that the file does not name
Subsystem of filtered-Reactions.tbl (DriesClose/Validation-PaRMMoSaHN), a genome-scale metabolic model of an organism or community that the file does not name. It holds 5 reactions and 2 genes.

1. ATP:2-dehydro-3-deoxy-D-gluconate 6-phosphotransferase, EC 2.7.1.178, 2.7.1.45
   ATP + 2-keto-3-deoxygluconate -> H+ + ADP + 2-Keto-3-deoxy-6-phosphogluconate  (cytosol)
   Genes: MAHDIM_09185

2. 2-dehydro-3-deoxy-D-gluconate-6-phosphate D-glyceraldehyde-3-phosphate-lyase, EC 4.1.2.55, 4.1.2.14
   2-Keto-3-deoxy-6-phosphogluconate <-> Pyruvate + Glyceraldehyde3-phosphate  (cytosol)

3. 2-dehydro-3-deoxy-D-galactonate-6-phosphate D-glyceraldehyde-3-phosphate-lyase (pyruvate-forming), EC 4.1.2.55, 4.1.2.14
   2-Dehydro-3-deoxy-D-galactonate 6-phosphate <-> Pyruvate + Glyceraldehyde3-phosphate  (cytosol)

4. D-4-Hydroxy-2-oxoglutarate glyoxylate-lyase, EC 4.1.2.55, 4.1.2.14
   (2R)-2-hydroxy-4-oxopentanedioate <-> Pyruvate + Glyoxalate  (cytosol)
   Genes: MAHDIM_03765

5. ATP:2-dehydro-3-deoxy-D-gluconate 6-phosphotransferase, EC 2.7.1.178, 2.7.1.45
   ATP + 2-keto-3-deoxygluconate -> H+ + ADP + 2-Dehydro-3-deoxy-D-galactonate 6-phosphate  (cytosol)
   Genes: MAHDIM_09185

Genes: MAHDIM_09185, MAHDIM_03765